One subsystem of 2016_01_18_meoh_models (marichards/methanococcus), a genome-scale metabolic model of an organism or community that the file does not name: 10 reactions and 12 genes.

reaction | equation | compartment | EC | gene rule | PMID
5-Amino-2-oxopentanoate:2-oxoglutarate aminotransferase | 2-Oxoglutarate + L-histidinol-phosphate ⇌ L-Glutamate + imidazole acetol-phosphate | cytosol | 2.6.1.9 | mmp1216 and mmp1527 | -
1-(5-Phospho-D-ribosyl)-ATP:pyrophosphate phosphoribosyl-transferase | ATP + PRPP → PPi + Phosphoribosyl-ATP | cytosol | 2.4.2.17 | mmp0947 | -
Phosphoribosyl-ATP pyrophosphohydrolase | H2O + Phosphoribosyl-ATP → PPi + Phosphoribosyl-AMP | cytosol | 3.6.1.31 | mmp0280 and mmp0051 | -
1-(5-phospho-D-ribosyl)-AMP 1,6-hydrolase | H2O + Phosphoribosyl-AMP ⇌ phosphoribosylformiminoaicar-phosphate | cytosol | 3.5.4.19 | mmp0280 and mmp0051 | -
N-(5'-Phospho-D-ribosylformimino)-5-amino-1- | phosphoribosylformiminoaicar-phosphate ⇌ phosphoribulosylformimino-AICAR-phosphate | cytosol | 5.3.1.16 | mmp0417 | -
Imidazole-glycerol-3-phosphate synthase | L-Glutamine + phosphoribulosylformimino-AICAR-phosphate → H+ + L-Glutamate + AICAR + D-erythro-imidazol-glycerol-phosphate | cytosol | 2.4.2.-, 4.1.3.-, 4.3.2.10 | (mmp0256 or mmp1082) and (mmp1722 or mmp1083) | -
D-erythro-1-(Imidazol-4-yl)glycerol 3-phosphate hydro-lyase | D-erythro-imidazol-glycerol-phosphate → H2O + imidazole acetol-phosphate | cytosol | 4.2.1.19 | mmp0548 | -
L-Histidinol-phosphate phosphohydrolase | H2O + L-histidinol-phosphate → H+ + Phosphate + L-Histidinol | cytosol | 3.1.3.15 | mmp0548 | -
L-Histidinol:NAD+ oxidoreductase | NAD + L-Histidinol ⇌ H+ + NADH + L-Histidinal | cytosol | 1.1.1.23 | mmp0968 | -
L-Histidinal:NAD+ oxidoreductase | H2O + NAD + L-Histidinal → 2 H+ + NADH + L-Histidine | cytosol | 1.1.1.23 | mmp0968 | -

Subsystem: Histidine Biosynthesis